KBase model GCF_001267865.1: genome-scale metabolic model of Enterococcus durans

The model has 969 reactions, 914 metabolites and 617 genes. Metabolites by compartment: cytosol 818, extracellular space 96.
The model file names no subsystems; reactions are grouped by the subsystem or pathway that their identifiers have in BiGG, VMH, KEGG or MetaCyc, so a group may be only a fragment of its pathway.

Subsystems (reactions, genes):
- Reactions with no subsystem: 224, 169
- Exchange and demand reactions: 97, 0
- Transport: 57, 63
- Pyrimidine metabolism: 49, 33
- Purine metabolism: 48, 39
- Glycerophospholipid metabolism: 45, 12
- Transport, Inner Membrane: 35, 61
- Fatty acid biosynthesis: 28, 10
- Glycolysis / Gluconeogenesis: 19, 25
- Pentose phosphate pathway: 18, 21
- Phenylalanine, tyrosine and tryptophan biosynthesis: 18, 17
- Porphyrin and chlorophyll metabolism: 17, 5
- Glycine, serine and threonine metabolism: 15, 15
- Alanine, aspartate and glutamate metabolism: 12, 13
- Amino sugar and nucleotide sugar metabolism: 12, 14
- Ubiquinone and other terpenoid-quinone biosynthesis: 12, 5
- Pantothenate and CoA biosynthesis: 11, 9
- Terpenoid backbone biosynthesis: 11, 8
- Galactose metabolism: 11, 15
- Arginine and proline metabolism: 10, 5
- Nicotinate and nicotinamide metabolism: 10, 10
- Cysteine and methionine metabolism: 9, 9
- Histidine metabolism: 9, 1
- Riboflavin metabolism: 9, 1
- Inorganic Ion Transport and Metabolism: 8, 20
- Folate biosynthesis: 8, 3
- Lysine biosynthesis: 8, 4
- Valine, leucine and isoleucine degradation: 8, 1
- Peptidoglycan biosynthesis: 7, 4
- Starch and sucrose metabolism: 7, 9
- One carbon pool by folate: 7, 6
- Streptomycin biosynthesis: 6, 7
- Pentose and glucuronate interconversions: 6, 6
- Pyruvate metabolism: 6, 8
- Thiamine metabolism: 6, 4
- Glutathione metabolism: 4, 5
- Glyoxylate and dicarboxylate metabolism: 4, 6
- Cofactor and Prosthetic Group Biosynthesis: 4, 3
- Carotenoid biosynthesis: 3, 1
- Methane metabolism: 3, 3
- Alternate Carbon Metabolism: 3, 9
- Glycerolipid metabolism: 3, 3
- D-Alanine metabolism: 3, 2
- Propanoate metabolism: 3, 3
- Ascorbate and aldarate metabolism: 3, 1
- D-Glutamine and D-glutamate metabolism: 3, 3
- Vitamin B6 metabolism: 2, 2
- Inositol phosphate metabolism: 2, 1
- Fructose and mannose metabolism: 2, 4
- Phenylalanine metabolism: 2, 1
- Oxidative Phosphorylation: 2, 2
- Carbon fixation in photosynthetic organisms: 2, 2
- Benzoate degradation: 2, 3
- long-chain fatty acid activation: 2, 1
- Valine, leucine and isoleucine biosynthesis: 2, 0
- Fatty Acid Degradation: 2, 0
- Valine, leucine, and isoleucine metabolism: 2, 0
- superpathway of chorismate metabolism: 2, 0
- beta-Alanine metabolism: 2, 0
- Biosynthesis of siderophore group nonribosomal peptides: 1, 1
- S-adenosyl-L-methionine cycle I: 1, 1
- (aminomethyl)phosphonate degradation: 1, 1
- Methionine Metabolism: 1, 1
- Cysteine Metabolism: 1, 1
- Taurine and hypotaurine metabolism: 1, 1
- Transport, Vacuolar: 1, 0
- Purine and Pyrimidine Biosynthesis: 1, 3
- glycerol degradation I: 1, 2
- Teichoic acid biosynthesis: 1, 1
- superpathway of phospholipid biosynthesis I (bacteria): 1, 2
- Peptidoglycan Metabolism: 1, 1
- Synthesis and degradation of ketone bodies: 1, 1
- Lipoic acid metabolism: 1, 2
- superoxide radicals degradation: 1, 1
- Lysine degradation: 1, 0
- rubber biosynthesis: 1, 1
- glycerol degradation V: 1, 2
- heterolactic fermentation: 1, 1
- ATP biosynthesis: 1, 5
- Carbohydrates and related molecules: 1, 4
- Butanoate metabolism: 1, 1
- ophiobolin F biosynthesis: 1, 1
- enterobacterial common antigen biosynthesis: 1, 1
- Quinone Biosynthesis: 1, 1
- Channel-type facilitator: 1, 3
- Nucleotide Metabolism: 1, 1
- superpathway of histidine, purine, and pyrimidine biosynthesis: 1, 3
- Transport, Outer Membrane Porin: 1, 1
- sedoheptulose bisphosphate bypass: 1, 1
- pentose phosphate pathway (oxidative branch) I: 1, 1
- Transport, periplasmatic: 1, 19
- Fatty acid activation: 1, 1
- aerobic respiration I (cytochrome c): 1, 0
- Citrate cycle (TCA cycle): 1, 0
- superpathway of branched chain amino acid biosynthesis: 1, 0
- L-lysine biosynthesis I: 1, 0
- Citric Acid Cycle: 1, 0
- Cofactor Metabolism: 1, 0
- Threonine and Lysine Metabolism: 1, 0
- poly(ribitol phosphate) wall teichoic acid biosynthesis I (B. subtilis): 1, 0
- Transport, extracellular: 1, 0
- Fatty Acid Metabolism: 1, 0
- Nitrogen metabolism: 1, 0

Biomass reaction GramPositiveBiomass auto biomass: 41.2914 ATP + 0.00793966 NAD + 0.00793966 NADP + 0.00793966 CoA + 0.00793966 FAD + 0.00793966 Pyridoxal phosphate + 0.00793966 S-Adenosyl-L-methionine + 0.261005 L-Glutamate + 0.00793966 Heme + 0.00793966 Mn2+ + 0.409331 Glycine + 0.00793966 Zn2+ + 0.267561 L-Alanine + 0.0424026 GTP + 0.323695 L-Lysine + 0.148326 L-Aspartate + 0.00793966 GSH + 0.00793966 Sulfate + 0.193398 L-Arginine + 0.0261242 CTP + 0.261005 L-Glutamine + 0.216753 L-Serine + 0.00793966 TPP + 0.00793966 Cu2+ + 0.113498 L-Methionine + 0.0282247 UTP + 0.00793966 Ca2+ + 0.0544956 L-Tryptophan + 0.176189 L-Phenylalanine + 41.257 H+ + 0.11104 L-Tyrosine + 0.056954 L-Cysteine + 0.00793966 Tetrahydrofolate + 0.00793966 Cl- + 0.34746 L-Leucine + 0.0167174 dATP + 0.00793966 Putrescine + 0.0819482 L-Histidine + 0.161028 L-Proline + 0.148326 L-Asparagine + 0.00793966 Co2+ + 0.307716 L-Valine + 0.186842 L-Threonine + 0.00793966 Calomide + 0.00793966 10-Formyltetrahydrofolate + 0.00793966 K+ + 0.00793966 Riboflavin + 0.0101594 dGTP + 0.00793966 Mg + 0.00793966 Spermidine + 0.270429 L-Isoleucine + 0.00793966 5-Methyltetrahydrofolate + 0.0101594 dCTP + 0.0167174 TTP + 0.00793966 Siroheme + 0.00180606 Bactoprenyl diphosphate + 0.00793966 Fe2+ + 0.00793966 fe3 + 0.00180606 tcam + 0.00793966 ACP + 0.00793966 2-Demethylmenaquinone 8 + 0.00793966 Menaquinone 8 + 0.00858713 phosphatidylethanolamine dioctadecanoyl + 0.00858713 Phosphatidylglycerol dioctadecanoyl + 0.00793966 Ubiquinone-8 + 0.00180606 Peptidoglycan polymer (n subunits) + 0.00180606 glycerol teichoic acid (n=45), linked, unsubstituted + 0.00180606 glycerol teichoic acid (n=45), linked, D-ala substituted + 0.00180606 glycerol teichoic acid (n=45), linked, glucose substituted + 0.00858713 Diisoheptadecanoylphosphatidylethanolamine + 0.00858713 Dianteisoheptadecanoylphosphatidylethanolamine + 0.00858713 Diisoheptadecanoylphosphatidylglycerol + 0.00858713 Dianteisoheptadecanoylphosphatidylglycerol + 0.00180606 Stearoyllipoteichoic acid (n=24), linked, unsubstituted + 0.00180606 Isoheptadecanoyllipoteichoic acid (n=24), linked, unsubstituted + 0.00180606 Anteisoheptadecanoyllipoteichoic acid (n=24), linked, unsubstituted + 0.00180606 Stearoyllipoteichoic acid (n=24), linked, glucose substituted + 0.00180606 Isoheptadecanoyllipoteichoic acid (n=24), linked, glucose substituted + 0.00180606 Anteisoheptadecanoyllipoteichoic acid (n=24), linked, glucose substituted + 0.00180606 Stearoyllipoteichoic acid (n=24), linked, N-acetyl-D-glucosamine + 0.00180606 Isoheptadecanoyllipoteichoic acid (n=24), linked, N-acetyl-D-glucosamine + 0.00180606 Anteisoheptadecanoyllipoteichoic acid (n=24), linked, N-acetyl-D-glucosamine + 0.00180606 Stearoyllipoteichoic acid (n=24), linked, D-alanine substituted + 0.00180606 Isoheptadecanoyllipoteichoic acid (n=24), linked, D-alanine substituted + 0.00180606 Anteisoheptadecanoyllipoteichoic acid (n=24), linked, D-alanine substituted + 0.00858713 Stearoylcardiolipin (B. subtilis) + 0.00858713 Isoheptadecanoylcardiolipin (B. subtilis) + 0.00858713 Anteisoheptadecanoylcardiolipin (B. subtilis) + Protein biosynthesis + DNA replication + RNA transcription => 45.354 H2O + 41.257 ADP + 41.2491 Phosphate + 0.1849 PPi + 0.00793966 Dimethylbenzimidazole + 0.00793966 Cobinamide + Biomass + 0.00793966 apo-ACP + 0.00722423 Peptidoglycan polymer (n-1 subunits)